Carotenoid biosynthesis in Bacillus amyloliquefaciens LL3
Subsystem of Path2Models BMID000000140259, a genome-scale metabolic model of Bacillus amyloliquefaciens LL3. It holds 3 reactions and 1 gene.
The model assigns no subsystems; reactions are grouped by the KEGG pathway of their KEGG reaction, so a group may be only a fragment of its pathway. Arrows are two-way because the pipeline did not curate directions.

1. Geranylgeranyl-diphosphate:geranylgeranyl-diphosphate geranylgeranyltransferase (MNXR57020_i), EC 2.5.1.32, 2.5.1.99
   2 Geranylgeranyl diphosphate ⇌ diphosphate(3-) + (1R,2R,3R)-prephytoene diphosphate  (intracellular)
   Genes: LL3_01168

2. prephytoene diphosphate:geranylgeranyl-diphosphate geranylgeranyltransferase (MNXR15602_i), EC 2.5.1.32
   diphosphate(3-) + 15-cis-phytoene ⇌ (1R,2R,3R)-prephytoene diphosphate  (intracellular)
   Genes: LL3_01168

3. prephytoene diphosphate:geranylgeranyl-diphosphate geranylgeranyltransferase (MNXR8603_i), EC 2.5.1.32, 2.5.1.99
   diphosphate(3-) + all-trans-phytoene ⇌ (1R,2R,3R)-prephytoene diphosphate  (intracellular)
   Genes: LL3_01168